2702.96 (emmamglass/Gardnerella_Pangenome): Glycerolipid metabolism
Organism: Gardnerella vaginalis
8 reactions and 14 genes.
The model file names no subsystems; reactions are grouped by the subsystem or pathway that their identifiers have in BiGG, VMH, KEGG or MetaCyc, so a group may be only a fragment of its pathway.
Gene identifiers with a prefix, such as goq:ACH46_11765, appear to be sequence matches in KEGG and can belong to other species.

- Glycerol-3-phosphate + H2O -> Glycerol + Phosphate in the cytosol. Sn-Glycerol-3-Phosphate Phosphohydrolase (EC 3.1.3.21), encoded by goq:ACH46_11765 or pdo:PSDT_0519.
- Glyceride + H2O <-> Carboxylic acid + H+ + Glycerol in the cytosol. Monoacylglycerol Acylhydrolase (EC 3.1.1.23, 3.1.1.79), encoded by nbr:O3I_011180 or tdi:AUW17_11490.
- 2,3-Di-O-acyl-1-O-(6-O-alpha-D-galactosyl-beta-D-galactosyl)-D- glycerol + H2O <-> MGDG + alpha-D-Galactose in the cytosol. Digalactosyl-diacylglycerol galactohydrolase (EC 3.2.1.22), encoded by sij:SCIP_0052.
- Diglucosyl-diacylglycerol + Phosphatidylglycerol <-> Glycerophosphoglycoglycerolipid + 1,2-Diacyl-sn-glycerol in the cytosol. Phosphatidylglycerol:Membrane-Derived-Oligosaccharide-D-Glucose Glycerophosphotransferase (EC 2.7.8.20), encoded by kzo:NCTC404_02140.
- UDP-glucose + 1,2-Diacyl-sn-glycerol <-> Glcbeta1->3acyl2Gro + UDP in the cytosol. UDPglucose:1,2-diacylglycerol 3-D-glucosyltransferase (EC 2.4.1.157, 2.4.1.336), encoded by bpsc:BBPC_0432 or mpz:Marpi_0366.
- ATP + 1,2-Diacyl-sn-glycerol <-> 1,2-diacyl-sn-glycerol 3-phosphate + ADP + H+ in the cytosol. ATP:1,2-diacylglycerol 3-phosphotransferase (EC 2.7.1.107), encoded by sij:SCIP_0359 or anm:GFC28_1522 or apr:Apre_0330.
- CoA + 2 H+ + 1,2-diacyl-sn-glycerol 3-phosphate <-> 1-Acyl-sn-glycerol 3-phosphate + Acyl-CoA in the cytosol. Acyl-Coa:1-Acyl-Sn-Glycerol-3-Phosphate 2-O-Acyltransferase (EC 2.3.1.51), encoded by aey:CDG81_06980 or bbv:HMPREF9228_0700.
- H+ + Glycerol-3-phosphate + Acyl-CoA <-> CoA + 1-Acyl-sn-glycerol 3-phosphate in the cytosol. acyl-CoA:sn-glycerol-3-phosphate 1-O-acyltransferase (EC 2.3.1.15), encoded by nba:CUN60_11540.

Genes: bpsc:BBPC_0432, mpz:Marpi_0366, sij:SCIP_0359, anm:GFC28_1522, apr:Apre_0330, goq:ACH46_11765, pdo:PSDT_0519, nbr:O3I_011180, tdi:AUW17_11490, sij:SCIP_0052, aey:CDG81_06980, bbv:HMPREF9228_0700, kzo:NCTC404_02140, nba:CUN60_11540